One subsystem of Path2Models BMID000000140841, a genome-scale metabolic model of Macrococcus caseolyticus (strain JCSC5402): 4 reactions and 8 genes.
The model assigns no subsystems; reactions are grouped by the KEGG pathway of their KEGG reaction, so a group may be only a fragment of its pathway. Arrows are two-way because the pipeline did not curate directions.

reaction | equation | compartment | EC | gene rule | PMID
L-Alanine:NAD+ oxidoreductase (deaminating) | H2O + L-alanine zwitterion + NAD(+) ⇌ H(+) + NADH(2-) + NH4(+) + pyruvate | intracellular | 1.4.1.1 | MCCL_1376 or MetaCyc_GI03_1389_MONOMER | -
L-glutamate:NAD+ oxidoreductase (deaminating) | H2O + NAD(+) + L-glutamate ⇌ H(+) + NADH(2-) + NH4(+) + 2-oxoglutarate | intracellular | 1.4.1.2, 1.4.1.3, 1.4.1.4 | MCCL_0584 or MetaCyc_GI03_597_MONOMER | -
acetyl-CoA:phosphate acetyltransferase | CoA + acetyl phosphate(2-) ⇌ acetyl-CoA(4-) + phosphate | intracellular | 2.3.1.8 | MCCL_1833 or MetaCyc_GI03_1883_MONOMER | -
ATP:acetate phosphotransferase | acetyl phosphate(2-) + ADP ⇌ acetate + ATP | intracellular | 2.7.2.1, 2.7.2.15 | MCCL_1378 or MetaCyc_GI03_1391_MONOMER | -

Genes: MCCL_1376, MetaCyc_GI03_1389_MONOMER, MCCL_0584, MetaCyc_GI03_597_MONOMER, MCCL_1833, MetaCyc_GI03_1883_MONOMER, MCCL_1378, MetaCyc_GI03_1391_MONOMER

Subsystem: Taurine and hypotaurine metabolism